filtered-Reactions.tbl (DriesClose/Validation-PaRMMoSaHN): D-galactosamine and N-acetyl-D-galactosamine degradation
Organism: an organism or community that the file does not name
3 reactions and 2 genes.

1. D-tagatose 1,6-bisphosphate D-glyceraldehyde-3-phosphate-lyase (glycerone-phosphate-forming) (rxn00787_c0), EC 4.1.2.40
   D-Tagatose 1,6-biphosphate <-> Glycerone-phosphate + Glyceraldehyde3-phosphate  (cytosol)
   Genes: KDHFCO_11230

2. N-Acetyl-D-glucosamine-6-phosphate amidohydrolase (rxn01484_c0), EC 3.5.1.25, 3.5.1.80
   H2O + N-Acetyl-D-glucosamine 6-phosphate -> Acetate + D-Glucosamine phosphate  (cytosol)
   Genes: KDHFCO_05855

3. N-Acetyl-D-galactosamine 6-phosphate amidohydrolase (rxn03504_c0), EC 3.5.1.25, 3.5.1.80
   H2O + N-Acetyl-D-galactosamine 6-phosphate <-> Acetate + D-Galactosamine 6-phosphate  (cytosol)
   Genes: KDHFCO_05855

Genes: KDHFCO_11230, KDHFCO_05855